C_reinhardtii_iCre1355_auto (ankueken/network_reduction_by_balanced_complexes): Purine metabolism
Organism: an organism or community that the file does not name
24 reactions.
The model file names no subsystems; reactions are grouped by the subsystem or pathway that their identifiers have in BiGG, VMH, KEGG or MetaCyc, so a group may be only a fragment of its pathway.

1. DGTP:pyruvate 2-O-phosphotransferase, cytosol (AGPOP), EC 2.7.1.40
   DGDP C10H12N5O10P2 + H+ + Phosphoenolpyruvate -> DGTP C10H12N5O13P3 + Pyruvate  (cytosol)

2. DGTP:pyruvate 2-O-phosphotransferase, mitochondria (AGPOPm), EC 2.7.1.40
   DGDP C10H12N5O10P2 + 2 H+ + Phosphoenolpyruvate -> DGTP C10H12N5O13P3 + Pyruvate  (mitochondrion)

3. ATP:AMP phosphotransferase, chloroplast (ATAMh), EC 2.7.4.3
   AMP C10H12N5O7P + ATP C10H12N5O13P3 -> 2 ADP C10H12N5O10P2  (chloroplast)

4. ATP:dGDP phosphotransferase, mitochondria (ATDGDm), EC 2.7.4.6
   ATP C10H12N5O13P3 + DGDP C10H12N5O10P2 + H+ -> ADP C10H12N5O10P2 + DGTP C10H12N5O13P3  (mitochondrion)

5. ATP:GDP phosphotransferase, mitochondria (ATGDm), EC 2.7.4.6
   ATP C10H12N5O13P3 + GDP C10H12N5O11P2 + H+ -> ADP C10H12N5O10P2 + GTP C10H12N5O14P3  (mitochondrion)

6. (S)(+)-allantoin amidohydrolase (ATNAH), EC 3.5.2.5
   Allantoin + H+ + H2O -> Allantoate  (mitochondrion)

7. Allantoate amidinohydrolase (ATAH_f), EC 3.5.3.4
   Allantoate + H+ + H2O -> (-)-Ureidoglycolate + Urea CH4N2O  (mitochondrion)

8. Allantoate amidinohydrolase (ATAH_b), EC 3.5.3.4
   (-)-Ureidoglycolate + Urea CH4N2O -> Allantoate + H+ + H2O  (mitochondrion)

9. Allantoate amidinohydrolase (decarboxylating) (ATAH_co2), EC 3.5.3.9
   Allantoate + H+ + H2O -> CO2 + Ammonium + Ureidoglycine  (mitochondrion)

10. Ureidoglycine aminohydrolase (UGAH_f), EC 3.5.3.9
   H+ + H2O + Ureidoglycine -> Ammonium + (-)-Ureidoglycolate  (mitochondrion)

11. Ureidoglycine aminohydrolase (UGAH_b), EC 3.5.3.9
   Ammonium + (-)-Ureidoglycolate -> H+ + H2O + Ureidoglycine  (mitochondrion)

12. ATP phosphohydrolase, mitochondria (ATPPHm), EC 3.6.1.15, 3.6.1.3, 3.6.1.5
   ATP C10H12N5O13P3 + H2O -> ADP C10H12N5O10P2 + H+ + Phosphate  (mitochondrion)

13. DATP:pyruvate 2-O-phosphotransferase (DAPOP), EC 2.7.1.40
   DADP C10H12N5O9P2 + H+ + Phosphoenolpyruvate -> DATP C10H12N5O12P3 + Pyruvate  (mitochondrion)

14. GTP:pyruvate 2-O-phosphotransferase, mitochondria (GTPOPm), EC 2.7.1.40
   GDP C10H12N5O11P2 + 2 H+ + Phosphoenolpyruvate -> GTP C10H12N5O14P3 + Pyruvate  (mitochondrion)

15. Guanylate cyclase (GUAC), EC 4.6.1.1, 4.6.1.2
   GTP C10H12N5O14P3 -> 3',5'-Cyclic GMP + H+ + Diphosphate  (cytosol)

16. Guanosine 3',5'-cyclic phosphate 5'-nucleotidohydrolase (GCPN), EC 3.1.4.17, 3.1.4.35
   3',5'-Cyclic GMP + H2O -> GMP C10H12N5O8P  (cytosol)

17. GMP-5'-nucleotidase (GMP5N), EC 3.1.3.5
   GMP C10H12N5O8P + H2O -> Guanosine + H+ + Phosphate  (cytosol)

18. GMP:diphosphate 5-phospho-alpha-D-ribosyltransferase (GPAR_b), EC 2.4.2.22, 2.4.2.7, 2.4.2.8
   GMP C10H12N5O8P + Diphosphate -> Guanine + H+ + 5-Phospho-alpha-D-ribose 1-diphosphate  (cytosol)

19. GMP:diphosphate 5-phospho-alpha-D-ribosyltransferase (GPAR_f), EC 2.4.2.22, 2.4.2.7, 2.4.2.8
   Guanine + H+ + 5-Phospho-alpha-D-ribose 1-diphosphate -> GMP C10H12N5O8P + Diphosphate  (cytosol)

20. Urate oxidase (URO), EC 1.7.3.3
   H2O + O2 + Urate C5H4N4O3 -> 5-Hydroxyisourate + H+ + Hydrogen peroxide  (mitochondrion)

21. Guanosine 3'-diphosphate 5'-triphosphate 5'-phosphohydrolase (GDTP_f), EC 3.6.1.11, 3.6.1.40
   Guanosine 3'-diphosphate 5'-triphosphate + H2O -> 2 H+ + Phosphate + Guanosine 3',5'-bis(diphosphate)  (cytosol)

22. Guanosine 3'-diphosphate 5'-triphosphate 5'-phosphohydrolase (GDTP_b), EC 3.6.1.11, 3.6.1.40
   2 H+ + Phosphate + Guanosine 3',5'-bis(diphosphate) -> Guanosine 3'-diphosphate 5'-triphosphate + H2O  (cytosol)

23. Phosphoribosylaminoimidazole carboxylase, cytosol (PRAIC_f), EC 4.1.1.21
   5-amino-1-(5-phospho-D-ribosyl)imidazole + CO2 -> 5-amino-1-(5-phospho-D-ribosyl)imidazole-4-carboxylate + 2 H+  (cytosol)

24. Phosphoribosylaminoimidazole carboxylase, cytosol (PRAIC_b), EC 4.1.1.21
   5-amino-1-(5-phospho-D-ribosyl)imidazole-4-carboxylate + 2 H+ -> 5-amino-1-(5-phospho-D-ribosyl)imidazole + CO2  (cytosol)